Thiamine metabolism in Enterococcus faecium VAN 476
Subsystem of AGORA2 Enterococcus faecium VAN 476, a genome-scale metabolic model of Enterococcus faecium VAN 476, version 2.01. It holds 5 reactions and 7 genes.

1. hydroxymethylpyrimidine kinase (ATP), EC 2.7.1.49
   4-Amino-5-hydroxymethyl-2-methylpyrimidine + ATP -> 4-Amino-2-methyl-5-phosphomethylpyrimidine + ADP + H+  (cytosol)
   Genes: WOY_RS12455
   MetaNetX MNXR2985

2. phosphomethylpyrimidine kinase, EC 2.7.4.7
   4-Amino-2-methyl-5-phosphomethylpyrimidine + ATP -> 2-Methyl-4-amino-5-hydroxymethylpyrimidine diphosphate + ADP  (cytosol)
   Genes: 1169278.3.1877_18.peg
   MetaNetX MNXR69768

3. tRNA uracil 4-sulfurtransferase
   Adenylyl-[ThiS protein] + S-sulfanylcysteine-[IscS protein] + NADPH <-> AMP + HS-[IscS protein] + NADP+ + Thiocarboxy-[ThiS protein]  (cytosol)
   Genes: 1169278.3.2497_15.peg

4. thiazole phosphate synthesis
   ATP + L-cysteine + 1-deoxy-D-xylulose 5-phosphate + L-tyrosine -> 4-Hydroxy-benzyl alcohol + 4-Methyl-5-(2-phosphoethyl)-thiazole + L-alanine + AMP + CO2 + H2O + H+ + Diphosphate  (cytosol)
   Genes: unknown genes and (WOY_RS06675 or WOY_RS15610) and unknown gene and WOY_RS10105
   MetaNetX MNXR69971

5. Thiamin Pyrophosphokinase (Ec 2.7.6.2)
   ATP + Thiamin -> AMP + H+ + Thiamine diphosphate  (cytosol)
   Genes: WOY_RS03490
   KEGG R00619; MetaNetX MNXR104886

Genes: WOY_RS12455, 1169278.3.1877_18.peg, 1169278.3.2497_15.peg, WOY_RS06675, WOY_RS15610, WOY_RS10105, WOY_RS03490